YL58 (AGStecher/OMM12-Resource): glycolysis V (Pyrococcus)
Organism: Blautia producta
21 reactions and 7 genes.

1. 2-phospho-D-glycerate hydro-lyase (phosphoenolpyruvate-forming), EC 4.2.1.11
   2-Phospho-D-glycerate <-> H2O + Phosphoenolpyruvate  (cytosol)
   Genes: QQQ92556_1

2. ATP:pyruvate 2-O-phosphotransferase, EC 2.7.1.40
   H+ + ADP + Phosphoenolpyruvate -> Pyruvate + ATP  (cytosol)
   Genes: QQQ94060_1

3. ATP:pyruvate,water phosphotransferase, EC 2.7.9.2
   H2O + Pyruvate + ATP -> Phosphate + 3 H+ + AMP + Phosphoenolpyruvate  (cytosol)

4. GTP:pyruvate 2-O-phosphotransferase, EC 2.7.1.40
   H+ + Phosphoenolpyruvate + GDP -> Pyruvate + GTP  (cytosol)
   Genes: QQQ94060_1

5. CTP:pyruvate 2-O-phosphotransferase, EC 2.7.1.40
   H+ + Phosphoenolpyruvate + CDP -> Pyruvate + CTP  (cytosol)
   Genes: QQQ94060_1

6. UTP:pyruvate 2-O-phosphotransferase, EC 2.7.1.40
   H+ + UDP + Phosphoenolpyruvate -> Pyruvate + UTP  (cytosol)
   Genes: QQQ94060_1

7. ITP:pyruvate 2-O-phosphotransferase, EC 2.7.1.40
   H+ + Phosphoenolpyruvate + IDP -> Pyruvate + ITP  (cytosol)
   Genes: QQQ94060_1

8. dATP:pyruvate 2-O-phosphotransferase, EC 2.7.1.40
   H+ + Phosphoenolpyruvate + dADP -> Pyruvate + dATP  (cytosol)
   Genes: QQQ94060_1

9. dGTP:pyruvate 2-O-phosphotransferase, EC 2.7.1.40
   H+ + Phosphoenolpyruvate + dGDP -> Pyruvate + dGTP  (cytosol)
   Genes: QQQ94060_1

10. NTP:pyruvate O2-phosphotransferase, EC 2.7.1.40
   H+ + Phosphoenolpyruvate + NDP -> Pyruvate + NTP  (cytosol)
   Genes: QQQ94060_1

11. D-glucose-6-phosphate aldose-ketose-isomerase, EC 5.3.1.9
   D-glucose-6-phosphate <-> D-fructose-6-phosphate  (cytosol)
   Genes: QQQ91495_1

12. beta-D-Glucose 6-phosphate ketol-isomerase, EC 5.3.1.9
   beta-D-Glucose 6-phosphate <-> D-fructose-6-phosphate  (cytosol)
   Genes: QQQ91495_1

13. D-fructose-1,6-bisphosphate D-glyceraldehyde-3-phosphate-lyase (glycerone-phosphate-forming), EC 4.1.2.13, 4.1.2.7
   D-fructose-1,6-bisphosphate <-> Glycerone-phosphate + Glyceraldehyde3-phosphate  (cytosol)
   Genes: QQQ93508_1 or QQQ93660_1

14. D-glyceraldehyde-3-phosphate aldose-ketose-isomerase, EC 5.3.1.1
   Glyceraldehyde3-phosphate <-> Glycerone-phosphate  (cytosol)
   Genes: QQQ92542_1

15. Sedoheptulose 1,7-bisphosphate D-glyceraldehyde-3-phosphate-lyase, EC 4.1.2.13, 4.1.2.7
   Sedoheptulose 1,7-bisphosphate <-> Glycerone-phosphate + D-Erythrose4-phosphate  (cytosol)
   Genes: QQQ93508_1 or QQQ93660_1

16. D-Fructose 1-phosphate D-glyceraldehyde-3-phosphate-lyase, EC 4.1.2.13, 4.1.2.7
   D-fructose-1-phosphate <-> Glycerone-phosphate + D-Glyceraldehyde  (cytosol)
   Genes: QQQ93508_1 or QQQ93660_1

17. beta-D-fructose-1,6-bisphosphate D-glyceraldehyde-3-phosphate-lyase (glycerone-phosphate-forming), EC 4.1.2.13, 4.1.2.7
   1,6-di-O-phosphonato-beta-D-fructofuranose <-> Glycerone-phosphate + Glyceraldehyde3-phosphate  (cytosol)
   Genes: QQQ93508_1 or QQQ93660_1

18. 2-Phospho-D-glycerate 2,3-phosphomutase, EC 5.4.2.12
   2-Phospho-D-glycerate <-> 3-Phosphoglycerate  (cytosol)
   Genes: QQQ92548_1

19. alpha-D-Glucose 6-phosphate ketol-isomerase, EC 5.3.1.9
   D-glucose-6-phosphate <-> beta-D-Glucose 6-phosphate  (cytosol)
   Genes: QQQ91495_1

20. 3-Phospho-D-erythronate hydro-lyase, EC 4.2.1.11
   3-Phospho-D-erythronate <-> H2O + Phosphoenol-4-deoxy-3-tetrulosonate  (cytosol)
   Genes: QQQ92556_1

21. alpha-D-Glucose 6-phosphate ketol-isomerase, EC 5.3.1.9
   6-O-phosphonato-alpha-D-glucopyranose <-> 6-O-phosphonato-beta-D-fructofuranose  (cytosol)
   Genes: QQQ91495_1

Genes: QQQ94060_1, QQQ92556_1, QQQ91495_1, QQQ92542_1, QQQ93508_1, QQQ93660_1, QQQ92548_1